Aminosugar metabolism in Streptococcus agalactiae str Gottschalk 31825
Subsystem of AGORA2 Streptococcus agalactiae str Gottschalk 31825, a genome-scale metabolic model of Streptococcus agalactiae str Gottschalk 31825, version 2.01. It holds 18 reactions and 27 genes.

1. Hexosaminidase (AHEXASE3), EC 3.2.1.52
   N,N-diacetylchitobiose + Water ⇌ 2 N-acetyl-D-glucosamine  (cytosol)
   Genes: SAG0213_RS115085 or SAG0213_RS113595

2. N-Acetylglucosamine Kinase (ACGAMK), EC 2.7.1.59
   N-acetyl-D-glucosamine + ATP → N-acetyl-D-glucosamine 6-phosphate(2-) + ADP + proton  (cytosol)

3. Phosphoacetylglucosamine Mutase (ACGAMPM), EC 5.4.2.3
   N-acetyl-D-glucosamine 6-phosphate(2-) ⇌ N-Acetyl-D-glucosamine 1-phosphate  (cytosol)
   Genes: SAG0213_RS120260 or WP_017650796.1 or WP_017650829.1 or SAG0213_RS114795

4. UDP-N-Acetylglucosamine Diphosphorylase (UAGDP), EC 2.7.7.23
   N-Acetyl-D-glucosamine 1-phosphate + proton + UTP → Diphosphate + UDP-N-acetyl-alpha-D-glucosamine(2-)  (cytosol)
   Genes: 1105240.3.558_5_4.peg

5. UDP-N-acetylglucosamine 2-epimerase (UAG2E), EC 5.1.3.14
   UDP-N-acetyl-alpha-D-glucosamine(2-) ⇌ UDP-N-acetyl-D-mannosamine  (cytosol)
   Genes: WP_000717643.1 or SAG0213_RS120360

6. beta-1,4-N-acetylmannosaminyltransferase (UACMAMAT), EC 2.4.1.187
   UDP-N-acetyl-D-mannosamine + Undecaprenyl diphospho N-acetyl-glucosamine ⇌ N-Acetyl-beta-D-mannosaminyl-1,4-N-acetyl-D- glucosaminyldiphosphoundecaprenol + proton + UDP  (cytosol)

7. UDP-N-acetyl-D-glucosamine 2-epimerase (Hydrolysis) (UAG2EMA), EC 3.2.1.183, 5.1.3.14, 5.1.3.7
   Water + UDP-N-acetyl-alpha-D-glucosamine(2-) ⇌ N-acetyl-D-mannosamine + proton + UDP  (cytosol)
   Genes: WP_000717643.1 or SAG0213_RS120360

8. N-acetylneuraminate synthase (ACNAMS), EC 2.5.1.56, 4.1.3.19
   N-acetyl-D-mannosamine + Water + Phosphoenolpyruvate → N-acetylneuraminate + hydrogenphosphate  (cytosol)
   Genes: SAG0213_RS120355 or WP_000262522.1

9. N-Acetylneuraminate lyase (ACNML), EC 4.1.3.3
   N-acetylneuraminate → N-acetyl-D-mannosamine + Pyruvate  (cytosol)
   Genes: (WP_000654093.1 or SAG0213_RS114555) or (WP_000654093.1 or SAG0213_RS114555)

10. N-Acetyl-D-Mannosamine Kinase (AMANK), EC 2.7.1.60
   N-acetyl-D-mannosamine + ATP → N-acetyl-D-mannosamine 6-phosphate(2-) + ADP + proton  (cytosol)
   Genes: SAG0213_RS114560

11. N-acetylmannosamine 6-phosphate epimerase (AMANAPEr), EC 5.1.3.9
   N-acetyl-D-mannosamine 6-phosphate(2-) ⇌ N-acetyl-D-glucosamine 6-phosphate(2-)  (cytosol)
   Genes: WP_001120326.1 or SAG0213_RS114525

12. N-Acetylglucosamine-6-Phosphate Deacetylase (AGDC), EC 3.5.1.25
   N-acetyl-D-glucosamine 6-phosphate(2-) + Water → Acetate + D-Glucosamine 6-phosphate  (cytosol)
   Genes: SAG0213_RS119900 or nagA [WP_000170470.1]

13. Glucosamine-6-Phosphate Deaminase (G6PDA), EC 3.5.99.6
   D-Glucosamine 6-phosphate + Water → D-Fructose 6-phosphate + Ammonium  (cytosol)
   Genes: WP_001263956.1 or SAG0213_RS113135

14. Glutamine-Fructose-6-Phosphate Transaminase (GF6PTA), EC 2.6.1.16
   D-Fructose 6-phosphate + L-glutamine → D-Glucosamine 6-phosphate + L-glutamate  (cytosol)
   Genes: 1105240.3.1639.peg

15. CMP Sialic Acid Synthase (CMPSAS), EC 2.7.7.43
   N-acetylneuraminate + CTP → CMP-N-acetyl-beta-neuraminate(2-) + Diphosphate  (cytosol)
   Genes: SAG0213_RS120370

16. UDP-N-Acetylglucosamine 4-Epimerase (UAG4E), EC 5.1.3.7
   UDP-N-acetyl-alpha-D-glucosamine(2-) ⇌ UDP-N-acetyl-D-galactosamine(2-)  (cytosol)
   Genes: SAG0213_RS116155

17. UDP-N-acetylglucosamine 1-carboxyvinyltransferase (EC 2.5.1.7) (UAGCVT_r)
   Phosphoenolpyruvate + UDP-N-acetyl-alpha-D-glucosamine(2-) ⇌ hydrogenphosphate + UDP-N-acetyl-3-O-(1-carboxyvinyl)-D-glucosamine  (cytosol)
   Genes: WP_000357884.1 or SAG0213_RS112940 or WP_001226236.1 or SAG0213_RS112825

18. UDPglucosamine 4-epimerase (G4E)
   UDP-glucosamine ⇌ UDP-galactosamine  (cytosol)
   Genes: SAG0213_RS116155

Genes: SAG0213_RS120260, WP_017650796.1, WP_017650829.1, SAG0213_RS114795, SAG0213_RS120355, WP_000262522.1, WP_000654093.1, SAG0213_RS114555, SAG0213_RS119900, nagA, SAG0213_RS115085, SAG0213_RS113595, WP_001120326.1, SAG0213_RS114525, SAG0213_RS114560, SAG0213_RS120370, SAG0213_RS116155, WP_001263956.1, SAG0213_RS113135, 1105240.3.1639.peg, WP_000717643.1, SAG0213_RS120360, WP_000357884.1, SAG0213_RS112940, WP_001226236.1, SAG0213_RS112825, 1105240.3.558_5_4.peg